GCA_900200035.1 (dienerlab/2026_strain_course): lipid IVA biosynthesis
Organism: an organism or community that the file does not name
7 reactions and 7 genes.

- UDP-N-acetylglucosamine + HMA -> UDP-3-O-(beta-hydroxymyristoyl)-N-acetylglucosamine + ACP in the cytosol. (R)-3-Hydroxytetradecanoly-[acyl-carrier-protein]:UDP-N-acetyl-glucosamine 3-O-(3-hydroxytetradecanoyl)transferase (EC 2.3.1.129), encoded by FZTC01000014_1_347. KEGG R04567; MetaNetX MNXR105028.
- H2O + UDP-3-O-(beta-hydroxymyristoyl)-N-acetylglucosamine <-> Acetate + UDP-3-O-(beta-hydroxymyristoyl)-D-glucosamine in the cytosol. UDP-3-O-[(3R)-3-hydroxymyristoyl]-N-acetylglucosamine amidohydrolase (EC 3.5.1.108), encoded by FZTC01000014_1_252. KEGG R04587; MetaNetX MNXR105110.
- UDP-3-O-(beta-hydroxymyristoyl)-D-glucosamine + HMA -> H+ + UDP-2,3-bis(3-hydroxytetradecanoyl)glucosamine + ACP in the cytosol. (3R)-3-hydroxymyristoyl-[acyl-carrier protein]:UDP-3-O-[(3R)-3-hydroxymyristoyl]-alpha-D-glucosamine N-acetyltransferase (EC 2.3.1.191), encoded by FZTC01000014_1_345. KEGG R04550; MetaNetX MNXR105007.
- H2O + UDP-2,3-bis(3-hydroxytetradecanoyl)glucosamine -> 2 H+ + UMP + Lipid X in the cytosol. UDP-2,3-bis[(3R)-3-hydroxymyristoyl]-alpha-D-glucosamine 2,3-bis[(3R)-3-hydroxymyristoyl]-beta-D-glucosaminyl 1-phosphate phosphohydrolase (EC 3.6.1.54), encoded by FZTC01000015_1_338. KEGG R04549; MetaNetX MNXR105170.
- UDP-2,3-bis(3-hydroxytetradecanoyl)glucosamine + Lipid X <-> UDP + Lipid A disaccharide in the cytosol. UDP-2,3-bis(3-hydroxytetradecanoyl)glucosamine:2,3-bis-(3-hydroxytetradecanoyl)-alpha-D-glucosaminyl-1-phosphate 2,3-bis(3-hydroxytetradecanoyl)-glucosaminyltransferase (EC 2.4.1.182), encoded by FZTC01000014_1_348. KEGG R04606; MetaNetX MNXR101119.
- ATP + Lipid A disaccharide -> H+ + ADP + Lipid IV(A) in the cytosol. ATP:2,3,2',3'-tetrakis(3-hydroxytetradecanoyl)-D-glucosaminyl-beta-D-1,6-glucosaminyl-alpha-phosphate 4-O'-phosphotransferase (EC 2.7.1.130), encoded by FZTC01000015_1_885. KEGG R04657; MetaNetX MNXR104762.
- 2 H+ + O2 + 2 NADH -> 2 H2O + 2 NAD in the cytosol. rxn13771 (EC 3.6.1.54), encoded by FZTC01000015_1_338 or FZTC01000017_1_288. KEGG R10517; MetaNetX MNXR113850.

Genes: FZTC01000015_1_338, FZTC01000014_1_252, FZTC01000014_1_348, FZTC01000015_1_885, FZTC01000014_1_345, FZTC01000014_1_347, FZTC01000017_1_288